Gut microbiome atlas model msp_0598, a genome-scale metabolic model of Prevotella sp. CAG:1092 (metagenomic species pangenome msp_0598): subsystems with one or two reactions
The model file names no subsystems; reactions are grouped by the subsystem or pathway that their identifiers have in BiGG, VMH, KEGG or MetaCyc, so a group may be only a fragment of its pathway.

(aminomethyl)phosphonate degradation
1. Pyrophosphate phosphohydrolase, EC 3.6.1.1
   H2O + PPi => 2 Phosphate + 2 H+  (cytosol)

pyruvate fermentation to acetate and lactate I
1. pyruvate:NAD+ 2-oxidoreductase (CoA-acetylating), EC 1.2.4.1, 1.8.1.4, 2.3.1.12, 1.2.1.51
   NAD + CoA + Pyruvate => NADH + CO2 + Acetyl-CoA  (cytosol)

Taurine and hypotaurine metabolism
1. Acetyl-CoA:orthophosphate acetyltransferase, EC 2.3.1.8
   Phosphate + Acetyl-CoA + H+ <=> CoA + Acetylphosphate  (cytosol)
2. ATP:acetate phosphotransferase, EC 2.7.2.1, 2.7.2.15
   ADP + Acetylphosphate => ATP + Acetate + H+  (cytosol)

superoxide radicals degradation
1. Superoxide:superoxide oxidoreductase, EC 1.15.1.1
   2 O2- => O2 + H2O2  (cytosol)

glucose and glucose-1-phosphate degradation
1. D-Glucose-1-phosphate phosphohydrolase, EC 3.1.3.10
   H2O + Glucose-1-phosphate => Phosphate + D-Glucose + H+  (cytosol)

D-Alanine metabolism
1. L-Alanine racemase, EC 5.1.1.1
   L-Alanine <=> D-Alanine  (cytosol)
2. D-AlanineD-Alanine ligase (ADP-forming), EC 6.3.2.4
   ATP + 2 D-Alanine => ADP + Phosphate + H+ + Ala-Ala  (cytosol)

superpathway of chorismate metabolism
1. GTP 7,8-8,9-dihydrolase, EC 3.5.4.16
   H2O + GTP => Formate + H+ + 7,8-Dihydroneopterin 3'-triphosphate  (cytosol)

S-methyl-5-thio-alpha-D-ribose 1-phosphate degradation II
1. O-Acetyl-L-homoserine acetate-lyase (adding methanethiol), EC 2.5.1.49, 4.2.99.10
   MTTL + O-Acetyl-L-homoserine => Acetate + L-Methionine + H+  (cytosol)

beta-alanine biosynthesis II
1. Propanoate:CoA ligase (AMP-forming), EC 6.2.1.17, 6.2.1.1
   ATP + CoA + H+ + Propionate => PPi + AMP + Propionyl-CoA  (cytosol)

glycerol degradation V
1. Phosphoenolpyruvate:glycerone phosphotransferase, EC 2.7.1.121
   Phosphoenolpyruvate + Glycerone => Pyruvate + Glycerone-phosphate  (cytosol)

choline-O-sulfate degradation
1. Choline sulfate sulfohydrolase, EC 3.1.6.6
   H2O + Choline sulfate => Sulfate + H+ + Choline  (cytosol)

Carbon fixation in photosynthetic organisms
1. D-Fructose 6-phosphate:D-glyceraldehyde-3-phosphate glycolaldehyde, EC 2.2.1.1
   D-fructose-6-phosphate + Glyceraldehyde3-phosphate <=> D-Xylulose5-phosphate + D-Erythrose4-phosphate  (cytosol)
2. Sedoheptulose 1,7-bisphosphate D-glyceraldehyde-3-phosphate-lyase, EC 4.1.2.13
   Sedoheptulose 1,7-bisphosphate <=> Glycerone-phosphate + D-Erythrose4-phosphate  (cytosol)

Tyrosine metabolism
1. 3-Fumarylpyruvate acylhydrolase, EC 3.7.1.5
   H2O + 3-Fumarylpyruvate => Pyruvate + H+ + Fumarate  (cytosol)
2. 4-Hydroxyphenylacetate:CoA ligase (AMP-forming), EC 6.2.1.30, 6.2.1.-
   ATP + CoA + H+ + 4-Hydroxyphenylacetate => PPi + AMP + 4-Hydroxyphenylacetyl-CoA  (cytosol)

superpathway of (Kdo)2-lipid A biosynthesis
1. D-Arabinose-5-phosphate ketol-isomerase, EC 5.3.1.13
   D-Arabinose5-phosphate <=> D-Ribulose5-phosphate  (cytosol)

succinoglycan biosynthesis
1. UDP galactose:undecaprenyl-phosphate galactose phosphotransferase, EC 2.7.8.6
   UDP-galactose + Undecaprenylphosphate <=> UMP + alpha-D-Galactosyl-diphosphoundecaprenol  (cytosol)

D-arabinose degradation II
1. D-Arabinose ketol-isomerase, EC 5.3.1.3
   D-Arabinose <=> D-Ribulose  (cytosol)

L-idonate degradation
1. D-Gluconate:NAD+ 5-oxidoreductase, EC 1.1.1.69
   NADH + H+ + 5-Dehydrogluconate => NAD + GLCN  (cytosol)
2. D-Gluconate:NADP+ 5-oxidoreductase, EC 1.1.1.69
   NADPH + H+ + 5-Dehydrogluconate => NADP + GLCN  (cytosol)

sedoheptulose bisphosphate bypass
1. ATP:Sedoheptulose 7-phosphate 1-phosphotransferase, EC 2.7.1.11
   ATP + Sedoheptulose7-phosphate => ADP + Sedoheptulose 1,7-bisphosphate  (cytosol)

L-lysine biosynthesis I
1. L-Aspartate-4-semialdehyde hydro-lyase (adding pyruvate and, EC 4.2.1.52
   Pyruvate + L-Aspartate4-semialdehyde => 2 H2O + H+ + Dihydrodipicolinate  (cytosol)

C5-Branched dibasic acid metabolism
1. Itaconate:CoA ligase (ADP-forming), EC 6.2.1.5
   ATP + CoA + Itaconate <=> ADP + Phosphate + Itaconyl-CoA  (cytosol)

glycocholate metabolism (bacteria)
1. 3alpha,7alpha,12alpha-Trihydroxy-5beta-cholanate:NAD+, EC 1.1.1.159
   NADH + H+ + 3alpha,12alpha-Dihydroxy-7-oxo-5beta-cholanate => NAD + Cholate  (cytosol)

Penicillin and cephalosporin biosynthesis
1. Cephalosporin-C acetylhdrolase, EC 3.1.1.41
   H2O + Cephalosporin C => Acetate + H+ + Deacetylcephalosporin C  (cytosol)

methylglyoxal degradation VI
1. (R)-Propane-1,2-diol:NAD+ oxidoreductase, EC 1.1.1.77
   NADH + H+ + D-Lactaldehyde => NAD + (R)-1,2-Propanediol  (cytosol)

superpathway of seleno-compound metabolism
1. O3-Acetyl-L-serine acetate-lyase (adding hydrogen sulfide), EC 2.5.1.47
   O-Acetyl-L-serine + Selenide <=> Acetate + H+ + Selenocysteine  (cytosol)

Steroid hormone biosynthesis
1. Estrone 3-sulfate sulfohydrolase, EC 3.1.6.1
   H2O + Estrone 3-sulfate => Sulfate + H+ + Estrone  (cytosol)

D-Arginine and D-ornithine metabolism
1. D-threo-2,4-diaminopentanoate:NADP+ oxidoreductase(phosphorylating), EC 1.2.1.12, 1.4.1.12
   H2O + NADP + 2,4-Diaminopentanoate <=> NADPH + NH3 + H+ + 2-Amino-4-oxopentanoate  (cytosol)

enterobacterial common antigen biosynthesis
1. dTDP-4-amino-4,6-dideoxy-D-galactose:2-oxoglutarate aminotransferase, EC 2.6.1.59, 2.6.1.33
   2-Oxoglutarate + dTDP-4-amino-4,6-dideoxy-D-galactose => L-Glutamate + dTDP-4-oxo-6-deoxy-D-glucose  (cytosol)

lactose degradation II
1. 3-Ketolactose galactohydrolase, EC 3.2.1.23
   H2O + 3-Ketolactose => beta-D-Glucose + 3-Keto-beta-D-galactose  (cytosol)

Selenocompound metabolism
1. Selenocystathionine L-homocysteine-lyase (deaminating), EC 4.4.1.8
   H2O + Selenocystathionine => NH3 + Pyruvate + Selenohomocysteine  (cytosol)
2. Hydrogen selenide:NADP+ oxidoreductase, EC 1.8.1.-
   3 NADPH + 3 H+ + Selenite => 3 H2O + 3 NADP + Selenide  (cytosol)

Phenylpropanoid biosynthesis
1. beta-D-Glucosyl-2-coumarinate glucohydrolase, EC 3.2.1.21
   H2O + beta-D-Glucosyl-2-coumarinate => D-Glucose + 2-Coumarinate  (cytosol)
2. S-adenosyl-L-methionine:caffeoyl-CoA 3-O-methyltransferase, EC 2.1.1.104
   S-Adenosyl-L-methionine + 5-Hydroxyferuloyl-CoA <=> S-Adenosyl-homocysteine + H+ + Sinapoyl-CoA  (cytosol)

Chlorocyclohexane and chlorobenzene degradation
1. 2,5-dichloro-2,5-cyclohexadiene-1,4-diol:NAD+ oxidoreductase, EC 1.3.1.-
   NAD + 2,5-Dichloro-2,5-cyclohexadiene-1,4-diol => NADH + H+ + 2,5-Dichlorohydroquinone  (cytosol)

acetyl-CoA fermentation to butanoate II
1. (S)-3-Hydroxybutanoyl-CoA:NADP+ oxidoreductase, EC 1.1.1.157
   NADPH + H+ + Acetoacetyl-CoA => NADP + 3-Hydroxybutanoyl-CoA  (cytosol)

Butirosin and neomycin biosynthesis
1. FMNH2:NAD+ oxidoreductase, EC 1.5.1.29
   NADH + FMN + H+ => NAD + FMNH2  (cytosol)
2. FMNH2:NADP+ oxidoreductase, EC 1.5.1.29
   NADPH + FMN + H+ => NADP + FMNH2  (cytosol)

Limonene and pinene degradation
1. Aldehyde:NAD+ oxidoreductase, EC 1.2.1.3
   H2O + NAD + Perillaldehyde => NADH + 2 H+ + Perillic acid  (cytosol)

Biosynthesis of ansamycins
1. sedoheptulose-7-phosphate:D-glyceraldehyde-3-phosphate, EC 2.2.1.1
   ribose-5-phosphate + Aminofructose 6-phosphate => Sedoheptulose7-phosphate + Iminoerythrose 4-phosphate  (cytosol)

Arachidonic acid metabolism
1. Glutathione: 5-HPETE oxidoreductase, EC 1.11.1.9
   2 GSH + 5(S)-HPETE => H2O + Oxidized glutathione + 5-HETE  (cytosol)
2. Glutathione: 15-HPETE oxidoreductase, EC 1.11.1.9
   2 GSH + 15(S)-HPETE => H2O + Oxidized glutathione + 15(S)-HETE  (cytosol)

colanic acid building blocks biosynthesis
1. rxn04865, EC 1.1.1.271
   GDP-4-dehydro-D-rhamnose <=> GDP-4-keto-6-L-deoxygalactose  (cytosol)

adenosylcobalamin biosynthesis II (aerobic)
1. S-adenosyl-L-methionine:precorrin-1 C-methyltransferase, EC 2.1.1.107
   S-Adenosyl-homocysteine + H+ + Precorrin 2 => S-Adenosyl-L-methionine + Precorrin 1  (cytosol)
2. S-adenosyl-L-methionine:uroporphyrinogen-III C-methyltransferase, EC 2.1.1.107
   S-Adenosyl-homocysteine + H+ + Precorrin 1 => S-Adenosyl-L-methionine + UroporphyrinogenIII  (cytosol)

glycine betaine biosynthesis IV (from glycine)
1. S-adenosyl-L-methionine:sarcosine N-methyltransferase, EC 2.1.1.156, 2.1.1.157
   S-Adenosyl-L-methionine + Sarcosine => S-Adenosyl-homocysteine + H+ + Dimethylglycine  (cytosol)

oxalate degradation II
1. formyl-CoA:oxalate CoA-transferase, EC 2.8.3.16
   Oxalate + Formyl-CoA <=> Formate + Oxalyl-CoA  (cytosol)

tetrahydropteridine recycling
1. 5,6,7,8-tetrahydropteridine:NADH+ oxidoreductase, EC 1.5.1.34
   NAD + Tetrahydropteridine => NADH + H+ + Dihydropteridine  (cytosol)
2. 5,6,7,8-tetrahydropteridine:NADPH+ oxidoreductase, EC 1.5.1.34
   NADP + Tetrahydropteridine => NADPH + H+ + Dihydropteridine  (cytosol)

superpathway of L-arginine and L-ornithine degradation
1. rxn05118, EC 2.6.1.82
   4-Aminobutanal => H2O + 1-Pyrroline  (cytosol)

long-chain fatty acid activation
1. fatty-acid--CoA ligase (tetradecanoate), EC 6.2.1.3
   ATP + CoA + H+ + Myristic acid => PPi + AMP + Myristoyl-CoA  (cytosol)

N-Glycan biosynthesis
1. GDPmannose:dolichyl-phosphate O-beta-D-mannosyltransferase, EC 2.4.1.83
   GDP-mannose + Dolichyl phosphate <=> GDP + Dolichyl phosphate D-mannose  (cytosol)

S-adenosyl-L-methionine cycle I
1. S-(5-deoxy-D-ribos-5-yl)-L-homocysteine homocysteine-lyase, EC 4.4.1.21
   S-Ribosylhomocysteine => Homocysteine + 4-5-dihydroxy-2-3-pentanedione  (cytosol)

Glycosphingolipid biosynthesis - ganglio series
1. D-Galactosyl-N-acetyl-D-galactosaminyl-(N-acetylneuraminyl)-D-, EC 3.2.1.23
   H2O + GM1 => Galactose + GM2  (cytosol)
2. N-Acetyl-D-galactosaminyl-(N-acetylneuraminyl)-D-galactosyl-D-, EC 3.2.1.52
   H2O + GM2 => N-Acetyl-D-chondrosamine + GM3  (cytosol)

UREA CYCLE
1. rxn07456, EC 6.3.5.5
   2 ATP + NH3 + H2CO3 => 2 ADP + Phosphate + H+ + Carbamoylphosphate  (cytosol)

vancomycin resistance I
1. D-Ala-D-Ala dipeptidase, EC 3.4.13.22, 3.4.17.14
   H2O + Ala-Ala <=> 2 D-Alanine  (cytosol)

Biosynthesis of unsaturated fatty acids
1. rxn07573, EC 1.1.1.-
   NADPH + H+ + 3-Oxostearoyl-CoA => NADP + 3-Hydroxystearoyl-CoA  (cytosol)

Styrene degradation
1. phenylacetonitrile aminohydrolase, EC 3.5.5.1
   NH3 + PACT => 2 H2O + H+ + Benzyl cyanide  (cytosol)

superpathway of cytosolic glycolysis (plants), pyruvate dehydrogenase and TCA cycle
1. 2-Oxogluterate dehydrogenase, EC 1.2.4.2, 1.8.1.4, 2.3.1.61
   NAD + CoA + 2-Oxoglutarate => NADH + CO2 + Succinyl-CoA  (cytosol)

superpathway of fatty acid biosynthesis II (plant)
1. enoyl-[acyl-carrier-protein] reductase (NADH) (n-C16:0), EC 1.3.1.9
   NADH + H+ + (2E)-Hexadecenoyl-[acp] => NAD + Palmitoyl-ACP  (cytosol)

palmitate biosynthesis I (animals and fungi)
1. enoyl-[acyl-carrier-protein] reductase (NADPH) (n-C16:0), EC 1.3.1.10
   NADPH + H+ + (2E)-Hexadecenoyl-[acp] => NADP + Palmitoyl-ACP  (cytosol)

superpathway of branched chain amino acid biosynthesis
1. ketol-acid reductoisomerase (2-Acetolactate), EC 1.1.1.86
   NADPH + H+ + 2-Aceto-2-hydroxybutanoate => NADP + 2,3-Dihydroxy-3-methylvalerate  (cytosol)

spermine and spermidine degradation I
1. Spermidine acetyltransferase, EC 2.3.1.57
   Acetyl-CoA + Spermidine => CoA + H+ + N1-Acetylspermidine  (cytosol)

superpathway of phospholipid biosynthesis I (bacteria)
1. stearoyl-glycerol-3-phosphate O-acyltransferase, EC 2.3.1.15
   Glycerol-3-phosphate + strcoa => CoA + 1-octadecanoyl-sn-glycerol 3-phosphate  (cytosol)

Flavone and flavonol biosynthesis
1. beta-D-glucuronoside glucuronosohydrolase, EC 3.2.1.31
   H2O + Luteolin 7-O-[beta-D-glucuronosyl-(1->2)-beta-D-glucuronide]-4'-O-beta-D- glucuronide => Glucuronate + Luteolin 7-O-beta-D-diglucuronide  (cytosol)

Geraniol degradation
1. geranoyl-CoA:carbon-dioxide ligase (ADP-forming), EC 6.4.1.5
   ATP + H2CO3 + Geranoyl-CoA <=> ADP + Phosphate + H+ + Isohexenyl-glutaconyl-CoA  (cytosol)

1,5-anhydrofructose degradation
1. 1,5-anhydro-D-mannitol:NADP+ oxidoreductase, EC 1.1.1.292
   NADPH + H+ + 1,5-Anhydro-D-fructose => NADP + 1,5-Anhydro-D-mannitol  (cytosol)

Retinol metabolism
1. retinol: NADP+ oxidoreductase, EC 1.1.1.-, 1.1.1.300
   NADPH + H+ + Retinal => NADP + Retinol  (cytosol)
2. rxn11894, EC 1.1.1.-
   NADP + 9-cis-Retinol <=> NADPH + H+ + 9-cis-Retinal  (cytosol)

Phosphonate and phosphinate metabolism
1. acetyl-CoA:demethylphosphinothricin N-acetyltransferase, EC 2.3.1.-, 2.3.1.183
   Acetyl-CoA + Demethylphosphinothricin <=> CoA + N-Adpt  (cytosol)

sulfide oxidation III (persulfide dioxygenase)
1. S-sulfanylglutathione:oxygen oxidoreductase, EC 1.13.11.18
   H2O + O2 + S-Sulfanylglutathione => GSH + Sulfite  (cytosol)

ketogluconate metabolism
1. 2-dehydro-L-idonate:NADP+ 5-oxidoreductase, EC 1.1.1.274
   NADP + L-Sorbosonate <=> NADPH + H+ + 2,5-diketo-D-gluconate  (cytosol)

ATP biosynthesis
1. ATP synthase (four protons for one ATP) (periplasm), EC 3.6.3.14, 7.1.2.2
   ADP [cytosol] + Phosphate [cytosol] + 4 H+ [extracellularC] => H2O [cytosol] + ATP [cytosol] + 3 H+ [cytosol]

L-leucine degradation I
1. 4-Methyl-2-oxopentanoate:NAD+ oxidoreductase, EC 1.2.1.25
   ADP + Phosphate + Isovaleryl-CoA => ATP + CoA + Isovaleric acid  (cytosol)